A KEGG organism pathway
Organism: Chelativorans sp. AA-79 (Prokaryotes > Bacteria > Alphaproteobacteria > Chelativorans) (part 1 of 3)
Genes are placed on KEGG's reference pathway by orthology. The organism may not use every step.

[Reaction sequence 1]
1) Pyruvate <=> (S)-2-Acetolactate. (S)-2-Acetolactate + CO2 <=> 2 Pyruvate (R00226, EC 2.2.1.6). Catalysed by acetolactate synthase I/II/III large subunit: PVE73_08580, PVE73_09580, PVE73_10480, PVE73_10885, PVE73_14040; acetolactate synthase I/III small subunit: ilvN (PVE73_10890).
2) (S)-2-Acetolactate <=> 3-Hydroxy-3-methyl-2-oxobutanoic acid (R05071, EC 1.1.1.86). Catalysed by ketol-acid reductoisomerase: ilvC (PVE73_10935).
3) 3-Hydroxy-3-methyl-2-oxobutanoic acid <=> (R)-2,3-Dihydroxy-3-methylbutanoate. (R)-2,3-Dihydroxy-3-methylbutanoate + NADP+ <=> 3-Hydroxy-3-methyl-2-oxobutanoic acid + NADPH + H+ (R04440, EC 1.1.1.86). Catalysed by ketol-acid reductoisomerase: ilvC.
  Alternative to steps 2-3: (S)-2-Acetolactate => (R)-2,3-Dihydroxy-3-methylbutanoate. (R)-2,3-Dihydroxy-3-methylbutanoate + NADP+ <=> (S)-2-Acetolactate + NADPH + H+ (R04439, EC 1.1.1.86). Catalysed by ketol-acid reductoisomerase: ilvC.
4) (R)-2,3-Dihydroxy-3-methylbutanoate <=> 3-Methyl-2-oxobutanoic acid. (R)-2,3-Dihydroxy-3-methylbutanoate <=> 3-Methyl-2-oxobutanoic acid + H2O (R04441, EC 4.2.1.9). Catalysed by dihydroxy-acid dehydratase: ilvD (PVE73_05655), ilvD (PVE73_13210).
5) 3-Methyl-2-oxobutanoic acid <=> L-Valine. L-Valine + 2-Oxoglutarate <=> 3-Methyl-2-oxobutanoic acid + L-Glutamate (R01214, EC 2.6.1.42). Catalysed by branched-chain amino acid aminotransferase: PVE73_17455.
6) New starting compound: 2-Oxobutanoate <=> (S)-2-Aceto-2-hydroxybutanoate. Pyruvate + 2-Oxobutanoate <=> (S)-2-Aceto-2-hydroxybutanoate + CO2 (R08648, EC 2.2.1.6). Catalysed by acetolactate synthase I/II/III large subunit: PVE73_08580, PVE73_09580, PVE73_10480, PVE73_10885, PVE73_14040; acetolactate synthase I/III small subunit: ilvN.
7) (S)-2-Aceto-2-hydroxybutanoate <=> (R)-3-Hydroxy-3-methyl-2-oxopentanoate (R05069, EC 1.1.1.86). Catalysed by ketol-acid reductoisomerase: ilvC.
8) (R)-3-Hydroxy-3-methyl-2-oxopentanoate <=> (R)-2,3-Dihydroxy-3-methylpentanoate. (R)-2,3-Dihydroxy-3-methylpentanoate + NADP+ <=> (R)-3-Hydroxy-3-methyl-2-oxopentanoate + NADPH + H+ (R05068, EC 1.1.1.86). Catalysed by ketol-acid reductoisomerase: ilvC.
9) (R)-2,3-Dihydroxy-3-methylpentanoate <=> (S)-3-Methyl-2-oxopentanoic acid. (R)-2,3-Dihydroxy-3-methylpentanoate <=> (S)-3-Methyl-2-oxopentanoic acid + H2O (R05070, EC 4.2.1.9). Catalysed by dihydroxy-acid dehydratase: ilvD.
10) (S)-3-Methyl-2-oxopentanoic acid <=> L-Isoleucine. L-Isoleucine + 2-Oxoglutarate <=> (S)-3-Methyl-2-oxopentanoic acid + L-Glutamate (R02199, EC 2.6.1.42). Catalysed by branched-chain amino acid aminotransferase: PVE73_17455.

[Reaction sequence 2]
1) 5-Phospho-alpha-D-ribose 1-diphosphate <=> 1-(5-Phospho-D-ribosyl)-ATP. 1-(5-Phospho-D-ribosyl)-ATP + Diphosphate <=> ATP + 5-Phospho-alpha-D-ribose 1-diphosphate (R01071, EC 2.4.2.17). Catalysed by ATP phosphoribosyltransferase: hisG (PVE73_20540); ATP phosphoribosyltransferase regulatory subunit: PVE73_20535.
2) 1-(5-Phospho-D-ribosyl)-ATP <=> Phosphoribosyl-AMP. 1-(5-Phospho-D-ribosyl)-ATP + H2O <=> Phosphoribosyl-AMP + Diphosphate (R04035, EC 3.6.1.31). Catalysed by phosphoribosyl-ATP pyrophosphohydrolase: PVE73_01045.
3) Phosphoribosyl-AMP <=> 5-(5-Phospho-D-ribosylaminoformimino)-1-(5-phosphoribosyl)-imidazole-4-carboxamide. Phosphoribosyl-AMP + H2O <=> 5-(5-Phospho-D-ribosylaminoformimino)-1-(5-phosphoribosyl)-imidazole-4-carboxamide (R04037, EC 3.5.4.19). Catalysed by phosphoribosyl-AMP cyclohydrolase: hisI (PVE73_15850).
4) 5-(5-Phospho-D-ribosylaminoformimino)-1-(5-phosphoribosyl)-imidazole-4-carboxamide <=> N-(5'-Phospho-D-1'-ribulosylformimino)-5-amino-1-(5''-phospho-D-ribosyl)-4-imidazolecarboxamide (R04640, EC 5.3.1.16). Catalysed by phosphoribosylformimino-5-aminoimidazole carboxamide ribotide isomerase: hisA (PVE73_01055).
5) N-(5'-Phospho-D-1'-ribulosylformimino)-5-amino-1-(5''-phospho-D-ribosyl)-4-imidazolecarboxamide <=> D-erythro-1-(Imidazol-4-yl)glycerol 3-phosphate. N-(5'-Phospho-D-1'-ribulosylformimino)-5-amino-1-(5''-phospho-D-ribosyl)-4-imidazolecarboxamide + L-Glutamine <=> D-erythro-1-(Imidazol-4-yl)glycerol 3-phosphate + 1-(5'-Phosphoribosyl)-5-amino-4-imidazolecarboxamide + L-Glutamate (R04558, EC 4.3.2.10). Catalysed by imidazole glycerol-phosphate synthase subunit HisF: hisF (PVE73_01050); imidazole glycerol-phosphate synthase subunit HisH: hisH (PVE73_01060).
6) D-erythro-1-(Imidazol-4-yl)glycerol 3-phosphate <=> 3-(Imidazol-4-yl)-2-oxopropyl phosphate. D-erythro-1-(Imidazol-4-yl)glycerol 3-phosphate <=> 3-(Imidazol-4-yl)-2-oxopropyl phosphate + H2O (R03457, EC 4.2.1.19). Catalysed by imidazoleglycerol-phosphate dehydratase: hisB (PVE73_01070).
7) 3-(Imidazol-4-yl)-2-oxopropyl phosphate <=> L-Histidinol phosphate. L-Histidinol phosphate + 2-Oxoglutarate <=> 3-(Imidazol-4-yl)-2-oxopropyl phosphate + L-Glutamate (R03243, EC 2.6.1.9). Catalysed by histidinol-phosphate aminotransferase: hisC (PVE73_03600), PVE73_16420.
8) L-Histidinol phosphate <=> L-Histidinol. L-Histidinol phosphate + H2O <=> L-Histidinol + Orthophosphate (R03013, EC 3.1.3.15). Catalysed by histidinol-phosphatase: hisN (PVE73_05170).
9) L-Histidinol <=> L-Histidinal. L-Histidinol + NAD+ <=> L-Histidinal + NADH + H+ (R03012, EC 1.1.1.23). Catalysed by histidinol dehydrogenase: hisD (PVE73_22475).
10) L-Histidinal <=> L-Histidine. L-Histidinal + H2O + NAD+ <=> L-Histidine + NADH + H+ (R01163, EC 1.1.1.23). Catalysed by histidinol dehydrogenase: hisD.

[Reaction sequence 3]
1) Phosphoenolpyruvate + D-Erythrose 4-phosphate <=> 2-Dehydro-3-deoxy-D-arabino-heptonate 7-phosphate. Phosphoenolpyruvate + D-Erythrose 4-phosphate + H2O <=> 2-Dehydro-3-deoxy-D-arabino-heptonate 7-phosphate + Orthophosphate (R01826, EC 2.5.1.54). Catalysed by 3-deoxy-7-phosphoheptulonate synthase: PVE73_11910.
2) 2-Dehydro-3-deoxy-D-arabino-heptonate 7-phosphate <=> 3-Dehydroquinate. 2-Dehydro-3-deoxy-D-arabino-heptonate 7-phosphate <=> 3-Dehydroquinate + Orthophosphate (R03083, EC 4.2.3.4). Catalysed by 3-dehydroquinate synthase: aroB (PVE73_03690).
3) 3-Dehydroquinate <=> 3-Dehydroshikimate. 3-Dehydroquinate <=> 3-Dehydroshikimate + H2O (R03084, EC 4.2.1.10). Catalysed by 3-dehydroquinate dehydratase II: aroQ (PVE73_13085).
4) 3-Dehydroshikimate <=> Shikimate. Shikimate + NADP+ <=> 3-Dehydroshikimate + NADPH + H+ (R02413, EC 1.1.1.25). Catalysed by shikimate dehydrogenase: PVE73_01135.
5) Shikimate <=> Shikimate 3-phosphate. ATP + Shikimate <=> ADP + Shikimate 3-phosphate (R02412, EC 2.7.1.71). Catalysed by shikimate kinase: PVE73_03695.
6) Shikimate 3-phosphate <=> 5-O-(1-Carboxyvinyl)-3-phosphoshikimate. Phosphoenolpyruvate + Shikimate 3-phosphate <=> Orthophosphate + 5-O-(1-Carboxyvinyl)-3-phosphoshikimate (R03460, EC 2.5.1.19). Catalysed by 3-phosphoshikimate 1-carboxyvinyltransferase: aroA (PVE73_00615).
7) 5-O-(1-Carboxyvinyl)-3-phosphoshikimate <=> Chorismate. 5-O-(1-Carboxyvinyl)-3-phosphoshikimate <=> Chorismate + Orthophosphate (R01714, EC 4.2.3.5). Catalysed by chorismate synthase: aroC (PVE73_17300).

[Reaction sequence 4]
1) Chorismate <=> Anthranilate. Chorismate + Ammonia <=> Anthranilate + Pyruvate + H2O (R00985, EC 4.1.3.27). Catalysed by anthranilate synthase: PVE73_17845. Alternatively: Chorismate + L-Glutamine <=> Anthranilate + Pyruvate + L-Glutamate (R00986, EC 4.1.3.27). Catalysed by anthranilate synthase: PVE73_17845.
2) Anthranilate <=> N-(5-Phospho-D-ribosyl)anthranilate. N-(5-Phospho-D-ribosyl)anthranilate + Diphosphate <=> Anthranilate + 5-Phospho-alpha-D-ribose 1-diphosphate (R01073, EC 2.4.2.18). Catalysed by anthranilate phosphoribosyltransferase: trpD (PVE73_13465).
3) N-(5-Phospho-D-ribosyl)anthranilate <=> 1-(2-Carboxyphenylamino)-1-deoxy-D-ribulose 5-phosphate (R03509, EC 5.3.1.24). Catalysed by phosphoribosylanthranilate isomerase: PVE73_19000.
4) 1-(2-Carboxyphenylamino)-1-deoxy-D-ribulose 5-phosphate <=> Indoleglycerol phosphate. 1-(2-Carboxyphenylamino)-1-deoxy-D-ribulose 5-phosphate <=> Indoleglycerol phosphate + CO2 + H2O (R03508, EC 4.1.1.48). Catalysed by indole-3-glycerol phosphate synthase: trpC (PVE73_13460).
5) Indoleglycerol phosphate <=> L-Tryptophan. L-Serine + Indoleglycerol phosphate <=> L-Tryptophan + D-Glyceraldehyde 3-phosphate + H2O (R02722, EC 4.2.1.20). Catalysed by tryptophan synthase alpha chain: trpA (PVE73_19020); tryptophan synthase beta chain: trpB (PVE73_19005).

[Reaction sequence 5]
1) Acetyl-CoA + Oxaloacetate <=> Citrate. Citrate + CoA <=> Acetyl-CoA + H2O + Oxaloacetate (R00351, EC 2.3.3.1). Catalysed by citrate synthase: gltA (PVE73_13430), PVE73_22185, PVE73_22190.
2) Citrate <=> cis-Aconitate. Citrate <=> cis-Aconitate + H2O (R01325, EC 4.2.1.3). Catalysed by aconitate hydratase: acnA (PVE73_02515).
3) cis-Aconitate <=> Isocitrate. Isocitrate <=> cis-Aconitate + H2O (R01900, EC 4.2.1.3). Catalysed by aconitate hydratase: acnA.
4) Isocitrate <=> Glyoxylate. Isocitrate <=> Succinate + Glyoxylate (R00479, EC 4.1.3.1). Catalysed by isocitrate/methylisocitrate lyase: aceA (PVE73_22235).
5) Acetyl-CoA + Glyoxylate <=> (S)-Malate. (S)-Malate + CoA <=> Acetyl-CoA + H2O + Glyoxylate (R00472, EC 2.3.3.9). Catalysed by malate synthase: PVE73_25015.
6) (S)-Malate <=> Oxaloacetate. (S)-Malate + NAD+ <=> Oxaloacetate + NADH + H+ (R00342, EC 1.1.1.37). Catalysed by malate dehydrogenase: mdh (PVE73_02705).

[Reaction sequence 6]
1) L-Aspartate <=> 4-Phospho-L-aspartate. ATP + L-Aspartate <=> ADP + 4-Phospho-L-aspartate (R00480, EC 2.7.2.4). Catalysed by aspartate kinase: PVE73_22165, PVE73_23665.
2) 4-Phospho-L-aspartate <=> L-Aspartate 4-semialdehyde. L-Aspartate 4-semialdehyde + Orthophosphate + NADP+ <=> 4-Phospho-L-aspartate + NADPH + H+ (R02291, EC 1.2.1.11). Catalysed by aspartate-semialdehyde dehydrogenase: PVE73_02650.
3) L-Aspartate 4-semialdehyde <=> L-Homoserine. L-Homoserine + NAD+ <=> L-Aspartate 4-semialdehyde + NADH + H+ (R01773, EC 1.1.1.3). Catalysed by homoserine dehydrogenase: PVE73_15885. Alternatively: L-Homoserine + NADP+ <=> L-Aspartate 4-semialdehyde + NADPH + H+ (R01775, EC 1.1.1.3). Catalysed by homoserine dehydrogenase: PVE73_15885.
4) L-Homoserine <=> O-Phospho-L-homoserine. ATP + L-Homoserine <=> ADP + O-Phospho-L-homoserine (R01771, EC 2.7.1.39). Catalysed by homoserine kinase type II: PVE73_17190.
5) O-Phospho-L-homoserine <=> L-Threonine. O-Phospho-L-homoserine + H2O <=> L-Threonine + Orthophosphate (R01466, EC 4.2.3.1). Catalysed by threonine synthase: thrC (PVE73_17150).

[Reaction sequence 7]
1) 3-Methyl-2-oxobutanoic acid + Acetyl-CoA <=> alpha-Isopropylmalate. alpha-Isopropylmalate + CoA <=> Acetyl-CoA + 3-Methyl-2-oxobutanoic acid + H2O (R01213, EC 2.3.3.13). Catalysed by 2-isopropylmalate synthase: cimA (PVE73_16245), leuA (PVE73_17785).
2) alpha-Isopropylmalate <=> (2R,3S)-3-Isopropylmalate. alpha-Isopropylmalate <=> 2-Isopropylmaleate + H2O (R03968, EC 4.2.1.33). Catalysed by 3-isopropylmalate/(R)-2-methylmalate dehydratase large subunit: leuC (PVE73_02055), PVE73_21995; 3-isopropylmalate/(R)-2-methylmalate dehydratase small subunit: leuD (PVE73_01665), PVE73_21990. Then: (2R,3S)-3-Isopropylmalate <=> 2-Isopropylmaleate + H2O (R04001, EC 4.2.1.33). Catalysed by 3-isopropylmalate/(R)-2-methylmalate dehydratase large subunit: leuC, PVE73_21995; 3-isopropylmalate/(R)-2-methylmalate dehydratase small subunit: leuD, PVE73_21990.
3) (2R,3S)-3-Isopropylmalate => 4-Methyl-2-oxopentanoate. (2R,3S)-3-Isopropylmalate + NAD+ <=> (2S)-2-Isopropyl-3-oxosuccinate + NADH + H+ (R04426, EC 1.1.1.85). Catalysed by 3-isopropylmalate dehydrogenase: leuB (PVE73_02630). Then: 4-Methyl-2-oxopentanoate + CO2 <=> (2S)-2-Isopropyl-3-oxosuccinate (R01652). Non-enzymatic.

[Reaction sequence 8]
1) D-Glucose 1-phosphate <=> dTDP-glucose. dTTP + D-Glucose 1-phosphate <=> Diphosphate + dTDP-glucose (R02328, EC 2.7.7.24). Catalysed by glucose-1-phosphate thymidylyltransferase: rfbA (PVE73_04590), PVE73_05510.
2) dTDP-glucose <=> dTDP-4-oxo-6-deoxy-D-glucose. dTDP-glucose <=> dTDP-4-oxo-6-deoxy-D-glucose + H2O (R06513, EC 4.2.1.46). Catalysed by dTDP-glucose 4,6-dehydratase: rfbB (PVE73_04580).
3) dTDP-4-oxo-6-deoxy-D-glucose <=> dTDP-4-dehydro-beta-L-rhamnose (R06514, EC 5.1.3.13). Catalysed by dTDP-4-dehydrorhamnose 3,5-epimerase: rfbC (PVE73_04585).
4) dTDP-4-dehydro-beta-L-rhamnose <=> dTDP-L-rhamnose. dTDP-L-rhamnose + NADP+ <=> dTDP-4-dehydro-beta-L-rhamnose + NADPH + H+ (R02777, EC 1.1.1.133). Catalysed by dTDP-4-dehydrorhamnose reductase: rfbD (PVE73_04575).

[Reaction sequence 9]
1) L-Serine <=> O-Acetyl-L-serine. L-Serine + Acetyl-CoA <=> O-Acetyl-L-serine + CoA (R00586, EC 2.3.1.30). Catalysed by serine O-acetyltransferase: cysE (PVE73_12995).
2) O-Acetyl-L-serine + Hydrogen sulfide <=> L-Cysteine. O-Acetyl-L-serine + Hydrogen sulfide <=> L-Cysteine + Acetate (R00897, EC 2.5.1.47). Catalysed by cysteine synthase: PVE73_14915, cysK (PVE73_18600).

[Reaction sequence 10 (genes listed for only part of it)]
1) D-Ribulose 1,5-bisphosphate <=> 2-Phosphoglycolate + 3-Phospho-D-glycerate. Reaction R03140. No gene is listed for this step.
2) 2-Phosphoglycolate <=> Glycolate. 2-Phosphoglycolate + H2O <=> Glycolate + Orthophosphate (R01334, EC 3.1.3.18). Catalysed by phosphoglycolate phosphatase: gph (PVE73_11890).
3) Glycolate + Oxygen <=> Glyoxylate + Hydrogen peroxide (R00475, EC 1.1.3.15). Catalysed by glycolate dehydrogenase FAD-linked subunit: PVE73_20710; glycolate dehydrogenase FAD-binding subunit: PVE73_20715; glycolate dehydrogenase iron-sulfur subunit: glcF (PVE73_20725).
4) Hydrogen peroxide <=> Oxygen. 2 Hydrogen peroxide <=> Oxygen + 2 H2O (R00009, EC 1.11.1.6). Catalysed by catalase: PVE73_15560, katA (PVE73_24290).
5) From the product of step 3: Glyoxylate + L-Glutamate <=> 2-Oxoglutarate + Glycine. Glycine + 2-Oxoglutarate <=> Glyoxylate + L-Glutamate (R00372, EC 2.6.1.44). Catalysed by alanine-glyoxylate transaminase / serine-glyoxylate transaminase / serine-pyruvate transaminase: PVE73_05950.
  Alternative to step 5: Glyoxylate => Glycine. L-Alanine + Glyoxylate <=> Pyruvate + Glycine (R00369, EC 2.6.1.44). Catalysed by alanine-glyoxylate transaminase / serine-glyoxylate transaminase / serine-pyruvate transaminase: PVE73_05950.
6) Glycine <=> L-Serine. 5,10-Methylenetetrahydrofolate + Glycine + H2O <=> Tetrahydrofolate + L-Serine (R00945, EC 2.1.2.1). Catalysed by glycine hydroxymethyltransferase: PVE73_15195.
7) L-Serine + Glyoxylate <=> Hydroxypyruvate + Glycine (R00588, EC 2.6.1.45). Catalysed by alanine-glyoxylate transaminase / serine-glyoxylate transaminase / serine-pyruvate transaminase: PVE73_05950.
8) Hydroxypyruvate <=> D-Glycerate. D-Glycerate + NAD+ <=> Hydroxypyruvate + NADH + H+ (R01388, EC 1.1.1.26, 1.1.1.81). Catalysed by glyoxylate reductase: PVE73_25160; glyoxylate/hydroxypyruvate reductase: PVE73_25745. Alternatively: D-Glycerate + NADP+ <=> Hydroxypyruvate + NADPH + H+ (R01392, EC 1.1.1.79, 1.1.1.81). Catalysed by glyoxylate/hydroxypyruvate reductase: PVE73_25745.
9) D-Glycerate <=> 3-Phospho-D-glycerate. Reaction R01514. No gene is listed for this step.
10) From the product of step 7: Glycine <=> Ammonia. Glycine + Tetrahydrofolate + NAD+ <=> 5,10-Methylenetetrahydrofolate + Ammonia + CO2 + NADH + H+ (R01221, EC 1.4.1.27). Catalysed by glycine cleavage system P protein (glycine dehydrogenase): gcvP (PVE73_15790); dihydrolipoyl dehydrogenase: lpdA (PVE73_02735), lpdA (PVE73_13530); glycine cleavage system T protein (aminomethyltransferase): gcvT (PVE73_15780); glycine cleavage system H protein: gcvH (PVE73_15785).

[Reaction sequence 11 (genes listed for only part of it)]
1) GTP <=> 2,5-Diamino-6-(5-phospho-D-ribosylamino)pyrimidin-4(3H)-one. GTP + 4 H2O <=> Formate + 2,5-Diamino-6-(5-phospho-D-ribosylamino)pyrimidin-4(3H)-one + 2 Orthophosphate (R00425, EC 3.5.4.25). Catalysed by 3,4-dihydroxy 2-butanone 4-phosphate synthase / GTP cyclohydrolase II: ribB (PVE73_17295).
2) 2,5-Diamino-6-(5-phospho-D-ribosylamino)pyrimidin-4(3H)-one <=> 5-Amino-6-(5'-phosphoribosylamino)uracil. 2,5-Diamino-6-(5-phospho-D-ribosylamino)pyrimidin-4(3H)-one + H2O <=> 5-Amino-6-(5'-phosphoribosylamino)uracil + Ammonia (R03459, EC 3.5.4.26). Catalysed by diaminohydroxyphosphoribosylaminopyrimidine deaminase / 5-amino-6-(5-phosphoribosylamino)uracil reductase: ribD (PVE73_15185).
3) 5-Amino-6-(5'-phosphoribosylamino)uracil <=> 5-Amino-6-(5'-phospho-D-ribitylamino)uracil. 5-Amino-6-(5'-phospho-D-ribitylamino)uracil + NADP+ <=> 5-Amino-6-(5'-phosphoribosylamino)uracil + NADPH + H+ (R03458, EC 1.1.1.193). Catalysed by diaminohydroxyphosphoribosylaminopyrimidine deaminase / 5-amino-6-(5-phosphoribosylamino)uracil reductase: ribD.
4) 5-Amino-6-(5'-phospho-D-ribitylamino)uracil <=> 5-Amino-6-(1-D-ribitylamino)uracil. Reaction R07280. No gene is listed for this step.
5) New starting compound: D-Ribulose 5-phosphate <=> L-3,4-Dihydroxybutan-2-one 4-phosphate. D-Ribulose 5-phosphate <=> L-3,4-Dihydroxybutan-2-one 4-phosphate + Formate (R07281, EC 4.1.99.12). Catalysed by 3,4-dihydroxy 2-butanone 4-phosphate synthase / GTP cyclohydrolase II: ribB.
6) 5-Amino-6-(1-D-ribitylamino)uracil + L-3,4-Dihydroxybutan-2-one 4-phosphate <=> 6,7-Dimethyl-8-(D-ribityl)lumazine. 5-Amino-6-(1-D-ribitylamino)uracil + L-3,4-Dihydroxybutan-2-one 4-phosphate <=> 6,7-Dimethyl-8-(D-ribityl)lumazine + 2 H2O + Orthophosphate (R04457, EC 2.5.1.78). Catalysed by 6,7-dimethyl-8-ribityllumazine synthase: ribH (PVE73_15175).
7) 6,7-Dimethyl-8-(D-ribityl)lumazine <=> Riboflavin. 2 6,7-Dimethyl-8-(D-ribityl)lumazine <=> Riboflavin + 5-Amino-6-(1-D-ribitylamino)uracil (R00066, EC 2.5.1.9). Catalysed by riboflavin synthase: PVE73_15180.
8) Riboflavin <=> FMN. ATP + Riboflavin <=> ADP + FMN (R00549, EC 2.7.1.26). Catalysed by riboflavin kinase / FMN adenylyltransferase: PVE73_20520.
9) FMN <=> FAD. ATP + FMN <=> Diphosphate + FAD (R00161, EC 2.7.7.2). Catalysed by riboflavin kinase / FMN adenylyltransferase: PVE73_20520.

[Reaction sequence 12 (genes listed for only part of it)]
1) L-Glutamate <=> L-Glutamyl-tRNA(Glu). tRNA(Glu) + L-Glutamate + ATP <=> L-Glutamyl-tRNA(Glu) + Diphosphate + AMP (R05578, EC 6.1.1.17). Catalysed by glutamyl-tRNA synthetase: gltX (PVE73_11950), gltX (PVE73_13435).
2) L-Glutamyl-tRNA(Glu) <=> (S)-4-Amino-5-oxopentanoate. Reaction R04109. No gene is listed for this step.
3) (S)-4-Amino-5-oxopentanoate <=> 5-Aminolevulinate. Reaction R02272. No gene is listed for this step.
4) 5-Aminolevulinate <=> Porphobilinogen. 2 5-Aminolevulinate <=> Porphobilinogen + 2 H2O (R00036, EC 4.2.1.24). Catalysed by porphobilinogen synthase: hemB (PVE73_15220).
5) Porphobilinogen <=> Hydroxymethylbilane. 4 Porphobilinogen + H2O <=> Hydroxymethylbilane + 4 Ammonia (R00084, EC 2.5.1.61). Catalysed by hydroxymethylbilane synthase: hemC (PVE73_03085).
6) Hydroxymethylbilane <=> Uroporphyrinogen III. Hydroxymethylbilane <=> Uroporphyrinogen III + H2O (R03165, EC 4.2.1.75). Catalysed by uroporphyrinogen-III synthase: PVE73_03090.
7) Uroporphyrinogen III <=> Coproporphyrinogen III. Uroporphyrinogen III <=> Coproporphyrinogen III + 4 CO2 (R03197, EC 4.1.1.37). Catalysed by uroporphyrinogen decarboxylase: hemE (PVE73_01150).
8) Coproporphyrinogen III <=> Protoporphyrinogen IX. Coproporphyrinogen III + Oxygen <=> Protoporphyrinogen IX + 2 CO2 + 2 H2O (R03220, EC 1.3.3.3). Catalysed by coproporphyrinogen III oxidase: hemF (PVE73_17675). Alternatively: Coproporphyrinogen III + 2 S-Adenosyl-L-methionine <=> Protoporphyrinogen IX + 2 CO2 + 2 L-Methionine + 2 5'-Deoxyadenosine (R06895, EC 1.3.98.3). Catalysed by oxygen-independent coproporphyrinogen III oxidase: hemN (PVE73_21210).
9) Protoporphyrinogen IX => Protoporphyrin. Protoporphyrinogen IX + 3 Acceptor <=> Protoporphyrin + 3 Reduced acceptor (R12605, EC 1.3.99.-). Catalysed by protoporphyrinogen IX oxidase: hemJ (PVE73_01155), PVE73_08230.
10) Protoporphyrin <=> Heme. Protoporphyrin + Fe2+ <=> Heme + 2 H+ (R00310, EC 4.98.1.1). Catalysed by protoporphyrin/coproporphyrin ferrochelatase: hemH (PVE73_05235).

[Reaction sequence 13 (genes listed for only part of it)]
1) L-Aspartate <=> 4-Phospho-L-aspartate. Reaction R00480 (PVE73_22165, PVE73_23665), as in step 1 of reaction sequence 6.
2) 4-Phospho-L-aspartate <=> L-Aspartate 4-semialdehyde. Reaction R02291 (PVE73_02650), as in step 2 of reaction sequence 6.
3) L-Aspartate 4-semialdehyde <=> (2S,4S)-4-Hydroxy-2,3,4,5-tetrahydrodipicolinate. L-Aspartate 4-semialdehyde + Pyruvate <=> (2S,4S)-4-Hydroxy-2,3,4,5-tetrahydrodipicolinate + H2O (R10147, EC 4.3.3.7). Catalysed by 4-hydroxy-tetrahydrodipicolinate synthase: PVE73_03365, PVE73_08910, PVE73_09075, PVE73_10210, dapA (PVE73_16385), PVE73_21965.
4) (2S,4S)-4-Hydroxy-2,3,4,5-tetrahydrodipicolinate <=> 2,3,4,5-Tetrahydrodipicolinate. 2,3,4,5-Tetrahydrodipicolinate + NAD+ + H2O <=> (2S,4S)-4-Hydroxy-2,3,4,5-tetrahydrodipicolinate + NADH + H+ (R04198, EC 1.17.1.8). Catalysed by 4-hydroxy-tetrahydrodipicolinate reductase: dapB (PVE73_00540). Alternatively: 2,3,4,5-Tetrahydrodipicolinate + NADP+ + H2O <=> (2S,4S)-4-Hydroxy-2,3,4,5-tetrahydrodipicolinate + NADPH + H+ (R04199, EC 1.17.1.8). Catalysed by 4-hydroxy-tetrahydrodipicolinate reductase: dapB.
5) 2,3,4,5-Tetrahydrodipicolinate <=> LL-2,6-Diaminoheptanedioate. Reaction R07613. No gene is listed for this step.
6) LL-2,6-Diaminoheptanedioate <=> meso-2,6-Diaminoheptanedioate (R02735, EC 5.1.1.7). Catalysed by diaminopimelate epimerase: dapF (PVE73_02685).
7) meso-2,6-Diaminoheptanedioate <=> L-Lysine. meso-2,6-Diaminoheptanedioate <=> L-Lysine + CO2 (R00451, EC 4.1.1.20). Catalysed by diaminopimelate decarboxylase: lysA (PVE73_03770).

[Reaction sequence 14 (genes listed for only part of it)]
1) D-Glyceraldehyde 3-phosphate + Pyruvate <=> 1-Deoxy-D-xylulose 5-phosphate. Pyruvate + D-Glyceraldehyde 3-phosphate <=> 1-Deoxy-D-xylulose 5-phosphate + CO2 (R05636, EC 2.2.1.7). Catalysed by 1-deoxy-D-xylulose-5-phosphate synthase: dxs (PVE73_17265).
2) 1-Deoxy-D-xylulose 5-phosphate <=> 2-C-Methyl-D-erythritol 4-phosphate. Reaction R05688. No gene is listed for this step.
3) 2-C-Methyl-D-erythritol 4-phosphate <=> 4-(Cytidine 5'-diphospho)-2-C-methyl-D-erythritol. 2-C-Methyl-D-erythritol 4-phosphate + CTP <=> 4-(Cytidine 5'-diphospho)-2-C-methyl-D-erythritol + Diphosphate (R05633, EC 2.7.7.60). Catalysed by 2-C-methyl-D-erythritol 4-phosphate cytidylyltransferase / 2-C-methyl-D-erythritol 2,4-cyclodiphosphate synthase: PVE73_13555.
4) 4-(Cytidine 5'-diphospho)-2-C-methyl-D-erythritol <=> 2-Phospho-4-(cytidine 5'-diphospho)-2-C-methyl-D-erythritol. 4-(Cytidine 5'-diphospho)-2-C-methyl-D-erythritol + ATP <=> 2-Phospho-4-(cytidine 5'-diphospho)-2-C-methyl-D-erythritol + ADP (R05634, EC 2.7.1.148). Catalysed by 4-diphosphocytidyl-2-C-methyl-D-erythritol kinase: PVE73_18795.
5) 2-Phospho-4-(cytidine 5'-diphospho)-2-C-methyl-D-erythritol <=> 2-C-Methyl-D-erythritol 2,4-cyclodiphosphate. 2-Phospho-4-(cytidine 5'-diphospho)-2-C-methyl-D-erythritol <=> 2-C-Methyl-D-erythritol 2,4-cyclodiphosphate + CMP (R05637, EC 4.6.1.12). Catalysed by 2-C-methyl-D-erythritol 4-phosphate cytidylyltransferase / 2-C-methyl-D-erythritol 2,4-cyclodiphosphate synthase: PVE73_13555.
6) 2-C-Methyl-D-erythritol 2,4-cyclodiphosphate <=> 1-Hydroxy-2-methyl-2-butenyl 4-diphosphate. 2-C-Methyl-D-erythritol 2,4-cyclodiphosphate + 2 Reduced ferredoxin <=> 1-Hydroxy-2-methyl-2-butenyl 4-diphosphate + H2O + 2 Oxidized ferredoxin (R08689, EC 1.17.7.1). Catalysed by (E)-4-hydroxy-3-methylbut-2-enyl-diphosphate synthase: ispG (PVE73_01740). Alternatively: 1-Hydroxy-2-methyl-2-butenyl 4-diphosphate + H2O + Oxidized flavodoxin <=> 2-C-Methyl-D-erythritol 2,4-cyclodiphosphate + Reduced flavodoxin (R10859, EC 1.17.7.3). Catalysed by (E)-4-hydroxy-3-methylbut-2-enyl-diphosphate synthase: ispG.
7) 1-Hydroxy-2-methyl-2-butenyl 4-diphosphate <=> Isopentenyl diphosphate. 1-Hydroxy-2-methyl-2-butenyl 4-diphosphate + 2 Reduced ferredoxin + 2 H+ <=> Isopentenyl diphosphate + 2 Oxidized ferredoxin + H2O (R05884, EC 1.17.7.4). Catalysed by 4-hydroxy-3-methylbut-2-en-1-yl diphosphate reductase: ispH (PVE73_17195).
8) Isopentenyl diphosphate <=> Dimethylallyl diphosphate. Reaction R01123. No gene is listed for this step.

[Reaction sequence 15 (genes listed for only part of it)]
1) Chorismate <=> 4-Hydroxybenzoate. Reaction R01302. No gene is listed for this step.
2) 4-Hydroxybenzoate + all-trans-Polyprenyl diphosphate <=> 4-Hydroxy-3-polyprenylbenzoate. all-trans-Polyprenyl diphosphate + 4-Hydroxybenzoate <=> 4-Hydroxy-3-polyprenylbenzoate + Diphosphate (R05000, EC 2.5.1.39). Catalysed by 4-hydroxybenzoate polyprenyltransferase: ubiA (PVE73_18730).
3) 4-Hydroxy-3-polyprenylbenzoate <=> 2-Polyprenylphenol. 2-Polyprenylphenol + CO2 <=> 4-Hydroxy-3-polyprenylbenzoate (R04985, EC 4.1.1.98). Catalysed by 4-hydroxy-3-polyprenylbenzoate decarboxylase: PVE73_21290; flavin prenyltransferase: PVE73_21295.
4) 2-Polyprenylphenol <=> 2-Polyprenyl-6-hydroxyphenol. 2-Polyprenylphenol + Prephenate + Acceptor <=> 2-Polyprenyl-6-hydroxyphenol + Phenylpyruvate + CO2 + Reduced acceptor (R13439, EC 1.97.1.15). Catalysed by 2-(all-trans-polyprenyl)phenol 6-hydroxylase (prephenate) UbiU: PVE73_21280; 2-(all-trans-polyprenyl)phenol 6-hydroxylase (prephenate) UbiV: PVE73_21275.
5) 2-Polyprenyl-6-hydroxyphenol <=> 2-Polyprenyl-6-methoxyphenol. 2-Polyprenyl-6-hydroxyphenol + S-Adenosyl-L-methionine <=> 2-Polyprenyl-6-methoxyphenol + S-Adenosyl-L-homocysteine (R08769, EC 2.1.1.222). Catalysed by 2-polyprenyl-6-hydroxyphenyl methylase / 3-demethylubiquinone-9 3-methyltransferase: ubiG (PVE73_23670).
6) 2-Polyprenyl-6-methoxyphenol <=> 2-Methoxy-6-all-trans-polyprenyl-1,4-benzoquinol. 2-Polyprenyl-6-methoxyphenol + Prephenate + Acceptor <=> 2-Methoxy-6-all-trans-polyprenyl-1,4-benzoquinol + Phenylpyruvate + CO2 + Reduced acceptor (R13440, EC 1.97.1.15). Catalysed by 2-(all-trans-polyprenyl)phenol 6-hydroxylase (prephenate) UbiU: PVE73_21280; 2-(all-trans-polyprenyl)phenol 6-hydroxylase (prephenate) UbiV: PVE73_21275.

This pathway is Biosynthesis of secondary metabolites - Chelativorans sp. AA-79.
KEGG pathway chea01110
Class: Pathway map
